Pichia pastoris genome-scale metabolic model (EricAntonGarcia/AlgorithmsRPP): Methanol Metabolism
Organism: Komagataella pastoris
10 reactions and 11 genes.

1. Dihydroxyacetone kinase (DHAK), EC 2.7.1.29
   ATP + dihydroxyacetone → h+ + ADP + dihydroxyacetone phosphate  (cytosol)
   Genes: PAS_chr3_0841 Closed in the default model.

2. Dihydroxyacetone kinase (DHAKx), EC 2.7.1.29
   ATP + dihydroxyacetone → h+ + ADP + dihydroxyacetone phosphate  (peroxisome)
   Genes: PAS_chr3_0841 Closed in the default model.

3. fructose-bisphosphate aldolase (FBAx), EC 4.1.2.13
   d-fructose 1,6-bisphosphate ⇌ glyceraldehyde 3-phosphate + dihydroxyacetone phosphate  (peroxisome)
   Genes: PAS_chr1-1_0072 or PAS_chr1-1_0319 Closed in the default model.

4. Sedoheptulose 1,7-bisphosphate D-glyceraldehyde-3-phosphate-lyase (FBA3x), EC 4.1.2.13
   sedoheptulose 1,7-bisphosphate ⇌ dihydroxyacetone phosphate + d-erythrose 4-phosphate  (peroxisome)
   Genes: PAS_chr1-1_0072 or PAS_chr1-1_0319 or PAS_chr2-2_0338 Closed in the default model.

5. transketolase (TKT2x), EC 2.2.1.1
   d-xylulose 5-phosphate + d-erythrose 4-phosphate ⇌ glyceraldehyde 3-phosphate + d-fructose 6-phosphate  (peroxisome)
   Genes: PAS_chr3_0834 or PAS_chr3_0832 Closed in the default model.

6. transketolase (TKT1x), EC 2.2.1.1
   d-xylulose 5-phosphate + alpha-d-ribose 5-phosphate ⇌ glyceraldehyde 3-phosphate + sedoheptulose 7-phosphate  (peroxisome)
   Genes: PAS_chr1-4_0150 or PAS_chr3_0834 or PAS_chr3_0832 Closed in the default model.

7. fructose-bisphosphatase (FBPx), EC 3.1.3.11
   H2O + d-fructose 1,6-bisphosphate → phosphate + d-fructose 6-phosphate  (peroxisome)
   Genes: PAS_chr3_0868 Closed in the default model.

8. Sedoheptulose bisphosphatase (SHBPH), EC 3.1.3.37
   H2O + sedoheptulose 1,7-bisphosphate → phosphate + sedoheptulose 7-phosphate  (peroxisome)
   Genes: PAS_chr2-2_0177 Closed in the default model.

9. ribose-5-phosphate isomerase (RPIx), EC 5.3.1.6
   alpha-d-ribose 5-phosphate ⇌ d-ribulose 5-phosphate  (peroxisome)
   Genes: PAS_chr4_0212 or PAS_chr4_0213 Closed in the default model.

10. ribulose 5-phosphate 3-epimerase (RPEx), EC 5.1.3.1
   d-ribulose 5-phosphate ⇌ d-xylulose 5-phosphate  (peroxisome) Closed in the default model.